PlantCoreMetabolism v1.3.0 (cropsinsilico/tissue-specific-FBA-models): methioninebiosynthesisI
Organism: an organism or community that the file does not name
3 reactions and 3 genes.

1. HOMOCYSMETB12-RXN:5-methyltetrahydrofolate--homocysteine S-methyltransferase, EC 2.1.1.13
   5-METHYL-THF + HOMO-CYS → L-Methionine + Tetrahydrofolate  (cytoplasm)

2. CYSTATHIONINE-BETA-LYASE-RXN:Cystathionine β-lyase, EC 4.4.1.8
   L-CYSTATHIONINE + H2O → HOMO-CYS + NH3 + Pyruvate  (plastid)
   Genes: Glyma.19G132000 or Glyma.02G299900 or Glyma.03G129700

3. HOMOCYSMETB12-RXN:5-methyltetrahydrofolate--homocysteine S-methyltransferase, EC 2.1.1.13
   5-METHYL-THF + HOMO-CYS → Tetrahydrofolate + L-Methionine  (plastid)